A KEGG organism pathway
Organism: Chlamydia trachomatis L2b/Ams3 (Prokaryotes > Bacteria > Chlamydiota > Chlamydia)
Projected from a reference pathway through KEGG orthologs, so not all of it need apply to this organism.

## Reactions
* 4-Hydroxybenzoate + all-trans-Polyprenyl diphosphate => 4-Hydroxy-3-polyprenylbenzoate. all-trans-Polyprenyl diphosphate + 4-Hydroxybenzoate <=> 4-Hydroxy-3-polyprenylbenzoate + Diphosphate (R05000, EC 2.5.1.39). Catalysed by 4-hydroxybenzoate polyprenyltransferase: L2BAMS3_00222.
* 2-Methoxy-6-all-trans-polyprenyl-1,4-benzoquinol => 5-Methoxy-2-methyl-3-(all-trans-polyprenyl)benzene-1,4-diol. S-Adenosyl-L-methionine + 2-Methoxy-6-all-trans-polyprenyl-1,4-benzoquinol <=> S-Adenosyl-L-homocysteine + 5-Methoxy-2-methyl-3-(all-trans-polyprenyl)benzene-1,4-diol (R09737, EC 2.1.1.201). Catalysed by demethylmenaquinone methyltransferase / 2-methoxy-6-polyprenyl-1,4-benzoquinol methylase: L2BAMS3_00446.
* Demethylmenaquinol => Menaquinol. Demethylmenaquinol + S-Adenosyl-L-methionine <=> Menaquinol + S-Adenosyl-L-homocysteine (R09736, EC 2.1.1.163). Catalysed by demethylmenaquinone methyltransferase / 2-methoxy-6-polyprenyl-1,4-benzoquinol methylase: L2BAMS3_00446.
* 4-Hydroxy-3-polyprenylbenzoate => 2-Polyprenylphenol. 2-Polyprenylphenol + CO2 <=> 4-Hydroxy-3-polyprenylbenzoate (R04985, EC 4.1.1.98). Catalysed by flavin prenyltransferase: L2BAMS3_00223.
* 3-[(1-Carboxyvinyl)oxy]benzoate => 6-Amino-6-deoxyfutalosine. S-Adenosyl-L-methionine + 3-[(1-Carboxyvinyl)oxy]benzoate + H2O <=> 6-Amino-6-deoxyfutalosine + L-Methionine + HCO3- (R10667, EC 2.5.1.120). Catalysed by aminodeoxyfutalosine synthase: L2BAMS3_00444.
* Dehypoxanthine futalosine => Cyclic dehypoxanthine futalosine. Dehypoxanthine futalosine + S-Adenosyl-L-methionine <=> Cyclic dehypoxanthine futalosine + 5'-Deoxyadenosine + L-Methionine (R08588, EC 1.21.98.1). Catalysed by cyclic dehypoxanthinyl futalosine synthase: L2BAMS3_00815.
* 2-Polyprenyl-6-methoxy-1,4-benzoquinone + S-Adenosyl-L-methionine <=> 2-Polyprenyl-3-methyl-6-methoxy-1,4-benzoquinone + S-Adenosyl-L-homocysteine (R08774). Catalysed by demethylmenaquinone methyltransferase / 2-methoxy-6-polyprenyl-1,4-benzoquinol methylase: L2BAMS3_00446.

## Compounds on the reference map, across all species
L-Tyrosine; 4-Hydroxybenzoate; p-Coumaroyl-CoA; Chorismate; Geranyl diphosphate; Geranylgeranyl diphosphate; Ubiquinol; Ubiquinone; trans-Cinnamate; Homogentisate; 4-Coumarate; Menaquinone; Isochorismate; 3-(4-Hydroxyphenyl)pyruvate; Phylloquinone; alpha-Tocopherol; gamma-Tocopherol; 2-Succinylbenzoate; 4-Hydroxybenzoyl-CoA; 2-Succinylbenzoyl-CoA; Phylloquinol; 1,4-Dihydroxy-2-naphthoate; (R)-3-(4-Hydroxyphenyl)lactate; 4-(beta-D-Glucosyloxy)benzoate; all-trans-Nonaprenyl diphosphate; Phytyl diphosphate; 2-Polyprenylphenol; (1R,6R)-6-Hydroxy-2-succinylcyclohexa-2,4-diene-1-carboxylate; Menaquinol; all-trans-Polyprenyl diphosphate; 4-Hydroxy-3-polyprenylbenzoate; Vitamin K1 epoxide; Spirodilactone; Geranylhydroquinone; 2-Phytyl-1,4-naphthoquinone; delta-Tocopherol; beta-Tocopherol; alpha-Tocotrienol; beta-Tocotrienol; gamma-Tocotrienol; delta-Tocotrienol; 1,4-Dihydroxy-2-naphthoyl-CoA; 2-Methyl-6-phytylquinol; 2,3-Dimethyl-5-phytylquinol; 2-Succinyl-5-enolpyruvyl-6-hydroxy-3-cyclohexene-1-carboxylate; Plastoquinol-9; Futalosine; Dehypoxanthine futalosine; Cyclic dehypoxanthine futalosine; 1,4-Dihydroxy-6-naphthoate; Shikonin; 2-Polyprenyl-6-hydroxyphenol; 2-Polyprenyl-6-methoxyphenol; 3,4-Dihydroxy-5-polyprenylbenzoate; 3-Methoxy-4-hydroxy-5-polyprenylbenzoate; 2-Polyprenyl-3-methyl-6-methoxy-1,4-benzoquinone; 2-Polyprenyl-3-methyl-5-hydroxy-6-methoxy-1,4-benzoquinone; 2-Methyl-6-solanyl-1,4-benzoquinol; Geranyl-hydroxybenzoate; 3''-Hydroxy-geranylhydroquinone; Deoxyshikonin; Dihydroechinofuran; Dihydroshikonofuran; Demethylmenaquinol; 2-Methoxy-6-all-trans-polyprenyl-1,4-benzoquinol; 5-Methoxy-2-methyl-3-(all-trans-polyprenyl)benzene-1,4-diol; 2,3-Epoxymenaquinone; 6-Geranylgeranyl-2-methylbenzene-1,4-diol; 6-Geranylgeranyl-2,3-dimethylbenzene-1,4-diol; 3-[(1-Carboxyvinyl)oxy]benzoate; 6-Amino-6-deoxyfutalosine; Demethylphylloquinol; 3-Demethylubiquinol; 2-Carboxy-1,4-naphthoquinone

Name of this pathway: Ubiquinone and other terpenoid-quinone biosynthesis - Chlamydia trachomatis L2b/Ams3
KEGG pathway ctlm00130
Class: Metabolism > Metabolism of cofactors and vitamins

Ubiquinone (UQ), also called coenzyme Q, and plastoquinone (PQ) are electron carriers in oxidative phosphorylation and photosynthesis, respectively. The quinoid nucleus of ubiquinone is derived from the shikimate pathway; 4-hydroxybenzoate is directly formed from chorismate in bacteria, while it can be formed from either chorismate or tyrosine in yeast. The following biosynthesis of terpenoid moiety involves reactions of prenylation, decarboxylation, and three hydroxylations alternating with three methylations. The order of these reactions are somewhat different between bacteria and yeast. Phylloquinone (vitamin K1), menaquinone (vitamin K2), and tocopherol (vitamin E) are fat-soluble vitamins. Phylloquinone is a compound present in all photosynthetic plants serving as a cofactor for photosystem I-mediated electron transport. Menaquinone is an obligatory component of the electron-transfer pathway in bacteria.

## Related pathways
* Oxidative phosphorylation; Phenylalanine, tyrosine and tryptophan biosynthesis; Terpenoid backbone biosynthesis
